Model Exported from COBRA Toolbox (emilpaulitz/PCM): Water-water cycle (part 10 of 16)
Organism: an organism or community that the file does not name
8 reactions and 68 genes.

(continued) ATIshikawa_CG11340 and ATIshikawa_CG11470 and ATIshikawa_1G15610 and ATIshikawa_1G42930 and ATIshikawa_1G60460 and ATIshikawa_1G71010 and ATIshikawa_2G14360 and ATIshikawa_2G29790 and ATIshikawa_3G30240 and ATIshikawa_3G46160 and ATIshikawa_4G14180 and AtCg00070 and AtCg00080 and AtCg00220 and AtCg00300 and AtCg00550 and AtCg00560 and AtCg00570 and AtCg00690 and AtCg00700) or (ATIshikawa_CG10140 and ATIshikawa_CG10200 and ATIshikawa_CG10300 and ATIshikawa_CG11170 and ATIshikawa_CG11350 and ATIshikawa_CG11460 and ATIshikawa_1G15610 and ATIshikawa_1G42930 and ATIshikawa_1G60460 and ATIshikawa_1G71010 and ATIshikawa_2G14360 and ATIshikawa_2G29790 and ATIshikawa_3G30240 and ATIshikawa_3G46160 and ATIshikawa_4G14180 and AtCg00070 and AtCg00080 and AtCg00220 and AtCg00300 and AtCg00550 and AtCg00560 and AtCg00570 and AtCg00690 and AtCg00700) or (ATIshikawa_CG10140 and ATIshikawa_CG10200 and ATIshikawa_CG10300 and ATIshikawa_CG11170 and ATIshikawa_CG11340 and ATIshikawa_CG11470 and ATIshikawa_1G15610 and ATIshikawa_1G42930 and ATIshikawa_1G60460 and ATIshikawa_1G71010 and ATIshikawa_2G14360 and ATIshikawa_2G29790 and ATIshikawa_3G30240 and ATIshikawa_3G46160 and ATIshikawa_4G14180 and AtCg00070 and AtCg00080 and AtCg00220 and AtCg00300 and AtCg00550 and AtCg00560 and AtCg00570 and AtCg00690 and AtCg00700) or (ATIshikawa_CG10200 and ATIshikawa_CG10250 and ATIshikawa_CG10300 and ATIshikawa_CG11170 and ATIshikawa_CG11340 and ATIshikawa_CG11350 and ATIshikawa_1G15610 and ATIshikawa_1G42930 and ATIshikawa_1G60460 and ATIshikawa_1G71010 and ATIshikawa_2G14360 and ATIshikawa_2G29790 and ATIshikawa_3G30240 and ATIshikawa_3G46160 and ATIshikawa_4G14180 and AtCg00070 and AtCg00080 and AtCg00220 and AtCg00300 and AtCg00550 and AtCg00560 and AtCg00570 and AtCg00690 and AtCg00700) or (ATIshikawa_CG10010 and ATIshikawa_CG10200 and ATIshikawa_CG10300 and ATIshikawa_CG11170 and ATIshikawa_CG11460 and ATIshikawa_CG11470 and ATIshikawa_1G15610 and ATIshikawa_1G42930 and ATIshikawa_1G60460 and ATIshikawa_1G71010 and ATIshikawa_2G14360 and ATIshikawa_2G29790 and ATIshikawa_3G30240 and ATIshikawa_3G46160 and ATIshikawa_4G14180 and AtCg00070 and AtCg00080 and AtCg00220 and AtCg00300 and AtCg00550 and AtCg00560 and AtCg00570 and AtCg00690 and AtCg00700) or (ATIshikawa_CG10140 and ATIshikawa_CG10200 and ATIshikawa_CG10440 and ATIshikawa_CG11170 and ATIshikawa_CG11190 and ATIshikawa_CG11460 and ATIshikawa_1G15610 and ATIshikawa_1G42930 and ATIshikawa_1G60460 and ATIshikawa_1G71010 and ATIshikawa_2G14360 and ATIshikawa_2G29790 and ATIshikawa_3G30240 and ATIshikawa_3G46160 and ATIshikawa_4G14180 and AtCg00070 and AtCg00080 and AtCg00220 and AtCg00300 and AtCg00550 and AtCg00560 and AtCg00570 and AtCg00690 and AtCg00700) or (ATIshikawa_CG10140 and ATIshikawa_CG10200 and ATIshikawa_CG10440 and ATIshikawa_CG11170 and ATIshikawa_CG11180 and ATIshikawa_CG11470 and ATIshikawa_1G15610 and ATIshikawa_1G42930 and ATIshikawa_1G60460 and ATIshikawa_1G71010 and ATIshikawa_2G14360 and ATIshikawa_2G29790 and ATIshikawa_3G30240 and ATIshikawa_3G46160 and ATIshikawa_4G14180 and AtCg00070 and AtCg00080 and AtCg00220 and AtCg00300 and AtCg00550 and AtCg00560 and AtCg00570 and AtCg00690 and AtCg00700) or (ATIshikawa_CG10200 and ATIshikawa_CG10250 and ATIshikawa_CG10440 and ATIshikawa_CG11170 and ATIshikawa_CG11190 and ATIshikawa_CG11340 and ATIshikawa_1G15610 and ATIshikawa_1G42930 and ATIshikawa_1G60460 and ATIshikawa_1G71010 and ATIshikawa_2G14360 and ATIshikawa_2G29790 and ATIshikawa_3G30240 and ATIshikawa_3G46160 and ATIshikawa_4G14180 and AtCg00070 and AtCg00080 and AtCg00220 and AtCg00300 and AtCg00550 and AtCg00560 and AtCg00570 and AtCg00690 and AtCg00700) or (ATIshikawa_CG10200 and ATIshikawa_CG10250 and ATIshikawa_CG10440 and ATIshikawa_CG11170 and ATIshikawa_CG11180 and ATIshikawa_CG11350 and ATIshikawa_1G15610 and ATIshikawa_1G42930 and ATIshikawa_1G60460 and ATIshikawa_1G71010 and ATIshikawa_2G14360 and ATIshikawa_2G29790 and ATIshikawa_3G30240 and ATIshikawa_3G46160 and ATIshikawa_4G14180 and AtCg00070 and AtCg00080 and AtCg00220 and AtCg00300 and AtCg00550 and AtCg00560 and AtCg00570 and AtCg00690 and AtCg00700) or (ATIshikawa_CG10010 and ATIshikawa_CG10200 and ATIshikawa_CG10510 and ATIshikawa_CG11170 and ATIshikawa_CG11340 and ATIshikawa_CG11350 and ATIshikawa_1G15610 and ATIshikawa_1G42930 and ATIshikawa_1G60460 and ATIshikawa_1G71010 and ATIshikawa_2G14360 and ATIshikawa_2G29790 and ATIshikawa_3G30240 and ATIshikawa_3G46160 and ATIshikawa_4G14180 and AtCg00070 and AtCg00080 and AtCg00220 and AtCg00300 and AtCg00550 and AtCg00560 and AtCg00570 and AtCg00690 and AtCg00700) or (ATIshikawa_CG10200 and ATIshikawa_CG10250 and ATIshikawa_CG10300 and ATIshikawa_CG11170 and ATIshikawa_CG11190 and ATIshikawa_CG11460 and ATIshikawa_1G15610 and ATIshikawa_1G42930 and ATIshikawa_1G60460 and ATIshikawa_1G71010 and ATIshikawa_2G14360 and ATIshikawa_2G29790 and ATIshikawa_3G30240 and ATIshikawa_3G46160 and ATIshikawa_4G14180 and AtCg00070 and AtCg00080 and AtCg00220 and AtCg00300 and AtCg00550 and AtCg00560 and AtCg00570 and AtCg00690 and AtCg00700) or (ATIshikawa_CG10200 and ATIshikawa_CG10250 and ATIshikawa_CG10300 and ATIshikawa_CG11170 and ATIshikawa_CG11180 and ATIshikawa_CG11470 and ATIshikawa_1G15610 and ATIshikawa_1G42930 and ATIshikawa_1G60460 and ATIshikawa_1G71010 and ATIshikawa_2G14360 and ATIshikawa_2G29790 and ATIshikawa_3G30240 and ATIshikawa_3G46160 and ATIshikawa_4G14180 and AtCg00070 and AtCg00080 and AtCg00220 and AtCg00300 and AtCg00550 and AtCg00560 and AtCg00570 and AtCg00690 and AtCg00700) or (ATIshikawa_CG10140 and ATIshikawa_CG10200 and ATIshikawa_CG10510 and ATIshikawa_CG11170 and ATIshikawa_CG11190 and ATIshikawa_CG11340 and ATIshikawa_1G15610 and ATIshikawa_1G42930 and ATIshikawa_1G60460 and ATIshikawa_1G71010 and ATIshikawa_2G14360 and ATIshikawa_2G29790 and ATIshikawa_3G30240 and ATIshikawa_3G46160 and ATIshikawa_4G14180 and AtCg00070 and AtCg00080 and AtCg00220 and AtCg00300 and AtCg00550 and AtCg00560 and AtCg00570 and AtCg00690 and AtCg00700) or (ATIshikawa_CG10140 and ATIshikawa_CG10200 and ATIshikawa_CG10510 and ATIshikawa_CG11170 and ATIshikawa_CG11180 and ATIshikawa_CG11350 and ATIshikawa_1G15610 and ATIshikawa_1G42930 and ATIshikawa_1G60460 and ATIshikawa_1G71010 and ATIshikawa_2G14360 and ATIshikawa_2G29790 and ATIshikawa_3G30240 and ATIshikawa_3G46160 and ATIshikawa_4G14180 and AtCg00070 and AtCg00080 and AtCg00220 and AtCg00300 and AtCg00550 and AtCg00560 and AtCg00570 and AtCg00690 and AtCg00700) or (ATIshikawa_CG10010 and ATIshikawa_CG10200 and ATIshikawa_CG10640 and ATIshikawa_CG11170 and ATIshikawa_CG11190 and ATIshikawa_CG11340 and ATIshikawa_1G15610 and ATIshikawa_1G42930 and ATIshikawa_1G60460 and ATIshikawa_1G71010 and ATIshikawa_2G14360 and ATIshikawa_2G29790 and ATIshikawa_3G30240 and ATIshikawa_3G46160 and ATIshikawa_4G14180 and AtCg00070 and AtCg00080 and AtCg00220 and AtCg00300 and AtCg00550 and AtCg00560 and AtCg00570 and AtCg00690 and AtCg00700) or (ATIshikawa_CG10010 and ATIshikawa_CG10200 and ATIshikawa_CG10640 and ATIshikawa_CG11170 and ATIshikawa_CG11180 and ATIshikawa_CG11350 and ATIshikawa_1G15610 and ATIshikawa_1G42930 and ATIshikawa_1G60460 and ATIshikawa_1G71010 and ATIshikawa_2G14360 and ATIshikawa_2G29790 and ATIshikawa_3G30240 and ATIshikawa_3G46160 and ATIshikawa_4G14180 and AtCg00070 and AtCg00080 and AtCg00220 and AtCg00300 and AtCg00550 and AtCg00560 and AtCg00570 and AtCg00690 and AtCg00700) or (ATIshikawa_CG10010 and ATIshikawa_CG10200 and ATIshikawa_CG10790 and ATIshikawa_CG11170 and ATIshikawa_CG11180 and ATIshikawa_CG11190 and ATIshikawa_1G15610 and ATIshikawa_1G42930 and ATIshikawa_1G60460 and ATIshikawa_1G71010 and ATIshikawa_2G14360 and ATIshikawa_2G29790 and ATIshikawa_3G30240 and ATIshikawa_3G46160 and ATIshikawa_4G14180 and AtCg00070 and AtCg00080 and AtCg00220 and AtCg00300 and AtCg00550 and AtCg00560 and AtCg00570 and AtCg00690 and AtCg00700) or (ATIshikawa_CG10010 and ATIshikawa_CG10200 and ATIshikawa_CG10510 and ATIshikawa_CG11170 and ATIshikawa_CG11190 and ATIshikawa_CG11460 and ATIshikawa_1G15610 and ATIshikawa_1G42930 and ATIshikawa_1G60460 and ATIshikawa_1G71010 and ATIshikawa_2G14360 and ATIshikawa_2G29790 and ATIshikawa_3G30240 and ATIshikawa_3G46160 and ATIshikawa_4G14180 and AtCg00070 and AtCg00080 and AtCg00220 and AtCg00300 and AtCg00550 and AtCg00560 and AtCg00570 and AtCg00690 and AtCg00700) or (ATIshikawa_CG10010 and ATIshikawa_CG10200 and ATIshikawa_CG10510 and ATIshikawa_CG11170 and ATIshikawa_CG11180 and ATIshikawa_CG11470 and ATIshikawa_1G15610 and ATIshikawa_1G42930 and ATIshikawa_1G60460 and ATIshikawa_1G71010 and ATIshikawa_2G14360 and ATIshikawa_2G29790 and ATIshikawa_3G30240 and ATIshikawa_3G46160 and ATIshikawa_4G14180 and AtCg00070 and AtCg00080 and AtCg00220 and AtCg00300 and AtCg00550 and AtCg00560 and AtCg00570 and AtCg00690 and AtCg00700) or (ATIshikawa_CG10140 and ATIshikawa_CG10200 and ATIshikawa_CG10210 and ATIshikawa_CG11170 and ATIshikawa_CG11350 and ATIshikawa_CG11460 and ATIshikawa_1G15610 and ATIshikawa_1G42930 and ATIshikawa_1G60460 and ATIshikawa_1G71010 and ATIshikawa_2G14360 and ATIshikawa_2G29790 and ATIshikawa_3G30240 and ATIshikawa_3G46160 and ATIshikawa_4G14180 and AtCg00070 and AtCg00080 and AtCg00220 and AtCg00300 and AtCg00550 and AtCg00560 and AtCg00570 and AtCg00690 and AtCg00700) or (ATIshikawa_CG10140 and ATIshikawa_CG10200 and ATIshikawa_CG10210 and ATIshikawa_CG11170 and ATIshikawa_CG11340 and ATIshikawa_CG11470 and ATIshikawa_1G15610 and ATIshikawa_1G42930 and ATIshikawa_1G60460 and ATIshikawa_1G71010 and ATIshikawa_2G14360 and ATIshikawa_2G29790 and ATIshikawa_3G30240 and ATIshikawa_3G46160 and ATIshikawa_4G14180 and AtCg00070 and AtCg00080 and AtCg00220 and AtCg00300 and AtCg00550 and AtCg00560 and AtCg00570 and AtCg00690 and AtCg00700) or (ATIshikawa_CG10200 and ATIshikawa_CG10210 and ATIshikawa_CG10250 and ATIshikawa_CG11170 and ATIshikawa_CG11340 and ATIshikawa_CG11350 and ATIshikawa_1G15610 and ATIshikawa_1G42930 and ATIshikawa_1G60460 and ATIshikawa_1G71010 and ATIshikawa_2G14360 and ATIshikawa_2G29790 and ATIshikawa_3G30240 and ATIshikawa_3G46160 and ATIshikawa_4G14180 and AtCg00070 and AtCg00080 and AtCg00220 and AtCg00300 and AtCg00550 and AtCg00560 and AtCg00570 and AtCg00690 and AtCg00700) or (ATIshikawa_CG10140 and ATIshikawa_CG10200 and ATIshikawa_CG10640 and ATIshikawa_CG11170 and ATIshikawa_CG11180 and ATIshikawa_CG11190 and ATIshikawa_1G15610 and ATIshikawa_1G42930 and ATIshikawa_1G60460 and ATIshikawa_1G71010 and ATIshikawa_2G14360 and ATIshikawa_2G29790 and ATIshikawa_3G30240 and ATIshikawa_3G46160 and ATIshikawa_4G14180 and AtCg00070 and AtCg00080 and AtCg00220 and AtCg00300 and AtCg00550 and AtCg00560 and AtCg00570 and AtCg00690 and AtCg00700) or (ATIshikawa_CG10010 and ATIshikawa_CG10200 and ATIshikawa_CG10210 and ATIshikawa_CG11170 and ATIshikawa_CG11460 and ATIshikawa_CG11470 and ATIshikawa_1G15610 and ATIshikawa_1G42930 and ATIshikawa_1G60460 and ATIshikawa_1G71010 and ATIshikawa_2G14360 and ATIshikawa_2G29790 and ATIshikawa_3G30240 and ATIshikawa_3G46160 and ATIshikawa_4G14180 and AtCg00070 and AtCg00080 and AtCg00220 and AtCg00300 and AtCg00550 and AtCg00560 and AtCg00570 and AtCg00690 and AtCg00700) or (ATIshikawa_CG10010 and ATIshikawa_CG10200 and ATIshikawa_CG10440 and ATIshikawa_CG11170 and ATIshikawa_CG11340 and ATIshikawa_CG11350 and ATIshikawa_1G15610 and ATIshikawa_1G42930 and ATIshikawa_1G60460 and ATIshikawa_1G71010 and ATIshikawa_2G14360 and ATIshikawa_2G29790 and ATIshikawa_3G30240 and ATIshikawa_3G46160 and ATIshikawa_4G14180 and AtCg00070 and AtCg00080 and AtCg00220 and AtCg00300 and AtCg00550 and AtCg00560 and AtCg00570 and AtCg00690 and AtCg00700) or (ATIshikawa_CG10200 and ATIshikawa_CG10250 and ATIshikawa_CG10510 and ATIshikawa_CG11170 and ATIshikawa_CG11180 and ATIshikawa_CG11190 and ATIshikawa_1G15610 and ATIshikawa_1G42930 and ATIshikawa_1G60460 and ATIshikawa_1G71010 and ATIshikawa_2G14360 and ATIshikawa_2G29790 and ATIshikawa_3G30240 and ATIshikawa_3G46160 and ATIshikawa_4G14180 and AtCg00070 and AtCg00080 and AtCg00220 and AtCg00300 and AtCg00550 and AtCg00560 and AtCg00570 and AtCg00690 and AtCg00700) or (ATIshikawa_CG10140 and ATIshikawa_CG10200 and ATIshikawa_CG10300 and ATIshikawa_CG11170 and ATIshikawa_CG11340 and ATIshikawa_CG11350 and ATIshikawa_1G15610 and ATIshikawa_1G42930 and ATIshikawa_1G60460 and ATIshikawa_1G71010 and ATIshikawa_2G14360 and ATIshikawa_2G29790 and ATIshikawa_3G30240 and ATIshikawa_3G46160 and ATIshikawa_4G14180 and AtCg00070 and AtCg00080 and AtCg00220 and AtCg00300 and AtCg00550 and AtCg00560 and AtCg00570 and AtCg00690 and AtCg00700) or (ATIshikawa_CG10010 and ATIshikawa_CG10200 and ATIshikawa_CG10300 and ATIshikawa_CG11170 and ATIshikawa_CG11350 and ATIshikawa_CG11460 and ATIshikawa_1G15610 and ATIshikawa_1G42930 and ATIshikawa_1G60460 and ATIshikawa_1G71010 and ATIshikawa_2G14360 and ATIshikawa_2G29790 and ATIshikawa_3G30240 and ATIshikawa_3G46160 and ATIshikawa_4G14180 and AtCg00070 and AtCg00080 and AtCg00220 and AtCg00300 and AtCg00550 and AtCg00560 and AtCg00570 and AtCg00690 and AtCg00700) or (ATIshikawa_CG10010 and ATIshikawa_CG10200 and ATIshikawa_CG10300 and ATIshikawa_CG11170 and ATIshikawa_CG11340 and ATIshikawa_CG11470 and ATIshikawa_1G15610 and ATIshikawa_1G42930 and ATIshikawa_1G60460 and ATIshikawa_1G71010 and ATIshikawa_2G14360 and ATIshikawa_2G29790 and ATIshikawa_3G30240 and ATIshikawa_3G46160 and ATIshikawa_4G14180 and AtCg00070 and AtCg00080 and AtCg00220 and AtCg00300 and AtCg00550 and AtCg00560 and AtCg00570 and AtCg00690 and AtCg00700) or (ATIshikawa_CG10200 and ATIshikawa_CG10210 and ATIshikawa_CG10250 and ATIshikawa_CG11170 and ATIshikawa_CG11190 and ATIshikawa_CG11460 and ATIshikawa_1G15610 and ATIshikawa_1G42930 and ATIshikawa_1G60460 and ATIshikawa_1G71010 and ATIshikawa_2G14360 and ATIshikawa_2G29790 and ATIshikawa_3G30240 and ATIshikawa_3G46160 and ATIshikawa_4G14180 and AtCg00070 and AtCg00080 and AtCg00220 and AtCg00300 and AtCg00550 and AtCg00560 and AtCg00570 and AtCg00690 and AtCg00700) or (ATIshikawa_CG10200 and ATIshikawa_CG10210 and ATIshikawa_CG10250 and ATIshikawa_CG11170 and ATIshikawa_CG11180 and ATIshikawa_CG11470 and ATIshikawa_1G15610 and ATIshikawa_1G42930 and ATIshikawa_1G60460 and ATIshikawa_1G71010 and ATIshikawa_2G14360 and ATIshikawa_2G29790 and ATIshikawa_3G30240 and ATIshikawa_3G46160 and ATIshikawa_4G14180 and AtCg00070 and AtCg00080 and AtCg00220 and AtCg00300 and AtCg00550 and AtCg00560 and AtCg00570 and AtCg00690 and AtCg00700) or (ATIshikawa_CG10140 and ATIshikawa_CG10200 and ATIshikawa_CG10440 and ATIshikawa_CG11170 and ATIshikawa_CG11190 and ATIshikawa_CG11340 and ATIshikawa_1G15610 and ATIshikawa_1G42930 and ATIshikawa_1G60460 and ATIshikawa_1G71010 and ATIshikawa_2G14360 and ATIshikawa_2G29790 and ATIshikawa_3G30240 and ATIshikawa_3G46160 and ATIshikawa_4G14180 and AtCg00070 and AtCg00080 and AtCg00220 and AtCg00300 and AtCg00550 and AtCg00560 and AtCg00570 and AtCg00690 and AtCg00700) or (ATIshikawa_CG10140 and ATIshikawa_CG10200 and ATIshikawa_CG10440 and ATIshikawa_CG11170 and ATIshikawa_CG11180 and ATIshikawa_CG11350 and ATIshikawa_1G15610 and ATIshikawa_1G42930 and ATIshikawa_1G60460 and ATIshikawa_1G71010 and ATIshikawa_2G14360 and ATIshikawa_2G29790 and ATIshikawa_3G30240 and ATIshikawa_3G46160 and ATIshikawa_4G14180 and AtCg00070 and AtCg00080 and AtCg00220 and AtCg00300 and AtCg00550 and AtCg00560 and AtCg00570 and AtCg00690 and AtCg00700) or (ATIshikawa_CG10010 and ATIshikawa_CG10200 and ATIshikawa_CG10440 and ATIshikawa_CG11170 and ATIshikawa_CG11190 and ATIshikawa_CG11460 and ATIshikawa_1G15610 and ATIshikawa_1G42930 and ATIshikawa_1G60460 and ATIshikawa_1G71010 and ATIshikawa_2G14360 and ATIshikawa_2G29790 and ATIshikawa_3G30240 and ATIshikawa_3G46160 and ATIshikawa_4G14180 and AtCg00070 and AtCg00080 and AtCg00220 and AtCg00300 and AtCg00550 and AtCg00560 and AtCg00570 and AtCg00690 and AtCg00700) or (ATIshikawa_CG10010 and ATIshikawa_CG10200 and ATIshikawa_CG10440 and ATIshikawa_CG11170 and ATIshikawa_CG11180 and ATIshikawa_CG11470 and ATIshikawa_1G15610 and ATIshikawa_1G42930 and ATIshikawa_1G60460 and ATIshikawa_1G71010 and ATIshikawa_2G14360 and ATIshikawa_2G29790 and ATIshikawa_3G30240 and ATIshikawa_3G46160 and ATIshikawa_4G14180 and AtCg00070 and AtCg00080 and AtCg00220 and AtCg00300 and AtCg00550 and AtCg00560 and AtCg00570 and AtCg00690 and AtCg00700) or (ATIshikawa_CG10140 and ATIshikawa_CG10200 and ATIshikawa_CG10300 and ATIshikawa_CG11170 and ATIshikawa_CG11190 and ATIshikawa_CG11460 and ATIshikawa_1G15610 and ATIshikawa_1G42930 and ATIshikawa_1G60460 and ATIshikawa_1G71010 and ATIshikawa_2G14360 and ATIshikawa_2G29790 and ATIshikawa_3G30240 and ATIshikawa_3G46160 and ATIshikawa_4G14180 and AtCg00070 and AtCg00080 and AtCg00220 and AtCg00300 and AtCg00550 and AtCg00560 and AtCg00570 and AtCg00690 and AtCg00700) or (ATIshikawa_CG10140 and ATIshikawa_CG10200 and ATIshikawa_CG10300 and ATIshikawa_CG11170 and ATIshikawa_CG11180 and ATIshikawa_CG11470 and ATIshikawa_1G15610 and ATIshikawa_1G42930 and ATIshikawa_1G60460 and ATIshikawa_1G71010 and ATIshikawa_2G14360 and ATIshikawa_2G29790 and ATIshikawa_3G30240 and ATIshikawa_3G46160 and ATIshikawa_4G14180 and AtCg00070 and AtCg00080 and AtCg00220 and AtCg00300 and AtCg00550 and AtCg00560 and AtCg00570 and AtCg00690 and AtCg00700) or (ATIshikawa_CG10200 and ATIshikawa_CG10250 and ATIshikawa_CG10300 and ATIshikawa_CG11170 and ATIshikawa_CG11190 and ATIshikawa_CG11340 and ATIshikawa_1G15610 and ATIshikawa_1G42930 and ATIshikawa_1G60460 and ATIshikawa_1G71010 and ATIshikawa_2G14360 and ATIshikawa_2G29790 and ATIshikawa_3G30240 and ATIshikawa_3G46160 and ATIshikawa_4G14180 and AtCg00070 and AtCg00080 and AtCg00220 and AtCg00300 and AtCg00550 and AtCg00560 and AtCg00570 and AtCg00690 and AtCg00700) or (ATIshikawa_CG10200 and ATIshikawa_CG10250 and ATIshikawa_CG10300 and ATIshikawa_CG11170 and ATIshikawa_CG11180 and ATIshikawa_CG11350 and ATIshikawa_1G15610 and ATIshikawa_1G42930 and ATIshikawa_1G60460 and ATIshikawa_1G71010 and ATIshikawa_2G14360 and ATIshikawa_2G29790 and ATIshikawa_3G30240 and ATIshikawa_3G46160 and ATIshikawa_4G14180 and AtCg00070 and AtCg00080 and AtCg00220 and AtCg00300 and AtCg00550 and AtCg00560 and AtCg00570 and AtCg00690 and AtCg00700) or (ATIshikawa_CG10200 and ATIshikawa_CG10250 and ATIshikawa_CG10440 and ATIshikawa_CG11170 and ATIshikawa_CG11180 and ATIshikawa_CG11190 and ATIshikawa_1G15610 and ATIshikawa_1G42930 and ATIshikawa_1G60460 and ATIshikawa_1G71010 and ATIshikawa_2G14360 and ATIshikawa_2G29790 and ATIshikawa_3G30240 and ATIshikawa_3G46160 and ATIshikawa_4G14180 and AtCg00070 and AtCg00080 and AtCg00220 and AtCg00300 and AtCg00550 and AtCg00560 and AtCg00570 and AtCg00690 and AtCg00700) or (ATIshikawa_CG10010 and ATIshikawa_CG10200 and ATIshikawa_CG10510 and ATIshikawa_CG11170 and ATIshikawa_CG11190 and ATIshikawa_CG11340 and ATIshikawa_1G15610 and ATIshikawa_1G42930 and ATIshikawa_1G60460 and ATIshikawa_1G71010 and ATIshikawa_2G14360 and ATIshikawa_2G29790 and ATIshikawa_3G30240 and ATIshikawa_3G46160 and ATIshikawa_4G14180 and AtCg00070 and AtCg00080 and AtCg00220 and AtCg00300 and AtCg00550 and AtCg00560 and AtCg00570 and AtCg00690 and AtCg00700) or (ATIshikawa_CG10010 and ATIshikawa_CG10200 and ATIshikawa_CG10510 and ATIshikawa_CG11170 and ATIshikawa_CG11180 and ATIshikawa_CG11350 and ATIshikawa_1G15610 and ATIshikawa_1G42930 and ATIshikawa_1G60460 and ATIshikawa_1G71010 and ATIshikawa_2G14360 and ATIshikawa_2G29790 and ATIshikawa_3G30240 and ATIshikawa_3G46160 and ATIshikawa_4G14180 and AtCg00070 and AtCg00080 and AtCg00220 and AtCg00300 and AtCg00550 and AtCg00560 and AtCg00570 and AtCg00690 and AtCg00700) or (ATIshikawa_CG10140 and ATIshikawa_CG10200 and ATIshikawa_CG10210 and ATIshikawa_CG11170 and ATIshikawa_CG11340 and ATIshikawa_CG11350 and ATIshikawa_1G15610 and ATIshikawa_1G42930 and ATIshikawa_1G60460 and ATIshikawa_1G71010 and ATIshikawa_2G14360 and ATIshikawa_2G29790 and ATIshikawa_3G30240 and ATIshikawa_3G46160 and ATIshikawa_4G14180 and AtCg00070 and AtCg00080 and AtCg00220 and AtCg00300 and AtCg00550 and AtCg00560 and AtCg00570 and AtCg00690 and AtCg00700) or (ATIshikawa_CG10010 and ATIshikawa_CG10200 and ATIshikawa_CG10210 and ATIshikawa_CG11170 and ATIshikawa_CG11350 and ATIshikawa_CG11460 and ATIshikawa_1G15610 and ATIshikawa_1G42930 and ATIshikawa_1G60460 and ATIshikawa_1G71010 and ATIshikawa_2G14360 and ATIshikawa_2G29790 and ATIshikawa_3G30240 and ATIshikawa_3G46160 and ATIshikawa_4G14180 and AtCg00070 and AtCg00080 and AtCg00220 and AtCg00300 and AtCg00550 and AtCg00560 and AtCg00570 and AtCg00690 and AtCg00700) or (ATIshikawa_CG10010 and ATIshikawa_CG10200 and ATIshikawa_CG10210 and ATIshikawa_CG11170 and ATIshikawa_CG11340 and ATIshikawa_CG11470 and ATIshikawa_1G15610 and ATIshikawa_1G42930 and ATIshikawa_1G60460 and ATIshikawa_1G71010 and ATIshikawa_2G14360 and ATIshikawa_2G29790 and ATIshikawa_3G30240 and ATIshikawa_3G46160 and ATIshikawa_4G14180 and AtCg00070 and AtCg00080 and AtCg00220 and AtCg00300 and AtCg00550 and AtCg00560 and AtCg00570 and AtCg00690 and AtCg00700) or (ATIshikawa_CG10140 and ATIshikawa_CG10200 and ATIshikawa_CG10510 and ATIshikawa_CG11170 and ATIshikawa_CG11180 and ATIshikawa_CG11190 and ATIshikawa_1G15610 and ATIshikawa_1G42930 and ATIshikawa_1G60460 and ATIshikawa_1G71010 and ATIshikawa_2G14360 and ATIshikawa_2G29790 and ATIshikawa_3G30240 and ATIshikawa_3G46160 and ATIshikawa_4G14180 and AtCg00070 and AtCg00080 and AtCg00220 and AtCg00300 and AtCg00550 and AtCg00560 and AtCg00570 and AtCg00690 and AtCg00700) or (ATIshikawa_CG10010 and ATIshikawa_CG10200 and ATIshikawa_CG10640 and ATIshikawa_CG11170 and ATIshikawa_CG11180 and ATIshikawa_CG11190 and ATIshikawa_1G15610 and ATIshikawa_1G42930 and ATIshikawa_1G60460 and ATIshikawa_1G71010 and ATIshikawa_2G14360 and ATIshikawa_2G29790 and ATIshikawa_3G30240 and ATIshikawa_3G46160 and ATIshikawa_4G14180 and AtCg00070 and AtCg00080 and AtCg00220 and AtCg00300 and AtCg00550 and AtCg00560 and AtCg00570 and AtCg00690 and AtCg00700) or (ATIshikawa_CG10140 and ATIshikawa_CG10200 and ATIshikawa_CG10210 and ATIshikawa_CG11170 and ATIshikawa_CG11190 and ATIshikawa_CG11460 and ATIshikawa_1G15610 and ATIshikawa_1G42930 and ATIshikawa_1G60460 and ATIshikawa_1G71010 and ATIshikawa_2G14360 and ATIshikawa_2G29790 and ATIshikawa_3G30240 and ATIshikawa_3G46160 and ATIshikawa_4G14180 and AtCg00070 and AtCg00080 and AtCg00220 and AtCg00300 and AtCg00550 and AtCg00560 and AtCg00570 and AtCg00690 and AtCg00700) or (ATIshikawa_CG10140 and ATIshikawa_CG10200 and ATIshikawa_CG10210 and ATIshikawa_CG11170 and ATIshikawa_CG11180 and ATIshikawa_CG11470 and ATIshikawa_1G15610 and ATIshikawa_1G42930 and ATIshikawa_1G60460 and ATIshikawa_1G71010 and ATIshikawa_2G14360 and ATIshikawa_2G29790 and ATIshikawa_3G30240 and ATIshikawa_3G46160 and ATIshikawa_4G14180 and AtCg00070 and AtCg00080 and AtCg00220 and AtCg00300 and AtCg00550 and AtCg00560 and AtCg00570 and AtCg00690 and AtCg00700) or (ATIshikawa_CG10010 and ATIshikawa_CG10200 and ATIshikawa_CG10300 and ATIshikawa_CG11170 and ATIshikawa_CG11340 and ATIshikawa_CG11350 and ATIshikawa_1G15610 and ATIshikawa_1G42930 and ATIshikawa_1G60460 and ATIshikawa_1G71010 and ATIshikawa_2G14360 and ATIshikawa_2G29790 and ATIshikawa_3G30240 and ATIshikawa_3G46160 and ATIshikawa_4G14180 and AtCg00070 and AtCg00080 and AtCg00220 and AtCg00300 and AtCg00550 and AtCg00560 and AtCg00570 and AtCg00690 and AtCg00700) or (ATIshikawa_CG10200 and ATIshikawa_CG10210 and ATIshikawa_CG10250 and ATIshikawa_CG11170 and ATIshikawa_CG11190 and ATIshikawa_CG11340 and ATIshikawa_1G15610 and ATIshikawa_1G42930 and ATIshikawa_1G60460 and ATIshikawa_1G71010 and ATIshikawa_2G14360 and ATIshikawa_2G29790 and ATIshikawa_3G30240 and ATIshikawa_3G46160 and ATIshikawa_4G14180 and AtCg00070 and AtCg00080 and AtCg00220 and AtCg00300 and AtCg00550 and AtCg00560 and AtCg00570 and AtCg00690 and AtCg00700) or (ATIshikawa_CG10200 and ATIshikawa_CG10210 and ATIshikawa_CG10250 and ATIshikawa_CG11170 and ATIshikawa_CG11180 and ATIshikawa_CG11350 and ATIshikawa_1G15610 and ATIshikawa_1G42930 and ATIshikawa_1G60460 and ATIshikawa_1G71010 and ATIshikawa_2G14360 and ATIshikawa_2G29790 and ATIshikawa_3G30240 and ATIshikawa_3G46160 and ATIshikawa_4G14180 and AtCg00070 and AtCg00080 and AtCg00220 and AtCg00300 and AtCg00550 and AtCg00560 and AtCg00570 and AtCg00690 and AtCg00700) or (ATIshikawa_CG10010 and ATIshikawa_CG10200 and ATIshikawa_CG10440 and ATIshikawa_CG11170 and ATIshikawa_CG11190 and ATIshikawa_CG11340 and ATIshikawa_1G15610 and ATIshikawa_1G42930 and ATIshikawa_1G60460 and ATIshikawa_1G71010 and ATIshikawa_2G14360 and ATIshikawa_2G29790 and ATIshikawa_3G30240 and ATIshikawa_3G46160 and ATIshikawa_4G14180 and AtCg00070 and AtCg00080 and AtCg00220 and AtCg00300 and AtCg00550 and AtCg00560 and AtCg00570 and AtCg00690 and AtCg00700) or (ATIshikawa_CG10010 and ATIshikawa_CG10200 and ATIshikawa_CG10440 and ATIshikawa_CG11170 and ATIshikawa_CG11180 and ATIshikawa_CG11350 and ATIshikawa_1G15610 and ATIshikawa_1G42930 and ATIshikawa_1G60460 and ATIshikawa_1G71010 and ATIshikawa_2G14360 and ATIshikawa_2G29790 and ATIshikawa_3G30240 and ATIshikawa_3G46160 and ATIshikawa_4G14180 and AtCg00070 and AtCg00080 and AtCg00220 and AtCg00300 and AtCg00550 and AtCg00560 and AtCg00570 and AtCg00690 and AtCg00700) or (ATIshikawa_CG10140 and ATIshikawa_CG10200 and ATIshikawa_CG10300 and ATIshikawa_CG11170 and ATIshikawa_CG11190 and ATIshikawa_CG11340 and ATIshikawa_1G15610 and ATIshikawa_1G42930 and ATIshikawa_1G60460 and ATIshikawa_1G71010 and ATIshikawa_2G14360 and ATIshikawa_2G29790 and ATIshikawa_3G30240 and ATIshikawa_3G46160 and ATIshikawa_4G14180 and AtCg00070 and AtCg00080 and AtCg00220 and AtCg00300 and AtCg00550 and AtCg00560 and AtCg00570 and AtCg00690 and AtCg00700) or (ATIshikawa_CG10140 and ATIshikawa_CG10200 and ATIshikawa_CG10300 and ATIshikawa_CG11170 and ATIshikawa_CG11180 and ATIshikawa_CG11350 and ATIshikawa_1G15610 and ATIshikawa_1G42930 and ATIshikawa_1G60460 and ATIshikawa_1G71010 and ATIshikawa_2G14360 and ATIshikawa_2G29790 and ATIshikawa_3G30240 and ATIshikawa_3G46160 and ATIshikawa_4G14180 and AtCg00070 and AtCg00080 and AtCg00220 and AtCg00300 and AtCg00550 and AtCg00560 and AtCg00570 and AtCg00690 and AtCg00700) or (ATIshikawa_CG10010 and ATIshikawa_CG10200 and ATIshikawa_CG10300 and ATIshikawa_CG11170 and ATIshikawa_CG11190 and ATIshikawa_CG11460 and ATIshikawa_1G15610 and ATIshikawa_1G42930 and ATIshikawa_1G60460 and ATIshikawa_1G71010 and ATIshikawa_2G14360 and ATIshikawa_2G29790 and ATIshikawa_3G30240 and ATIshikawa_3G46160 and ATIshikawa_4G14180 and AtCg00070 and AtCg00080 and AtCg00220 and AtCg00300 and AtCg00550 and AtCg00560 and AtCg00570 and AtCg00690 and AtCg00700) or (ATIshikawa_CG10010 and ATIshikawa_CG10200 and ATIshikawa_CG10300 and ATIshikawa_CG11170 and ATIshikawa_CG11180 and ATIshikawa_CG11470 and ATIshikawa_1G15610 and ATIshikawa_1G42930 and ATIshikawa_1G60460 and ATIshikawa_1G71010 and ATIshikawa_2G14360 and ATIshikawa_2G29790 and ATIshikawa_3G30240 and ATIshikawa_3G46160 and ATIshikawa_4G14180 and AtCg00070 and AtCg00080 and AtCg00220 and AtCg00300 and AtCg00550 and AtCg00560 and AtCg00570 and AtCg00690 and AtCg00700) or (ATIshikawa_CG10140 and ATIshikawa_CG10200 and ATIshikawa_CG10440 and ATIshikawa_CG11170 and ATIshikawa_CG11180 and ATIshikawa_CG11190 and ATIshikawa_1G15610 and ATIshikawa_1G42930 and ATIshikawa_1G60460 and ATIshikawa_1G71010 and ATIshikawa_2G14360 and ATIshikawa_2G29790 and ATIshikawa_3G30240 and ATIshikawa_3G46160 and ATIshikawa_4G14180 and AtCg00070 and AtCg00080 and AtCg00220 and AtCg00300 and AtCg00550 and AtCg00560 and AtCg00570 and AtCg00690 and AtCg00700) or (ATIshikawa_CG10200 and ATIshikawa_CG10250 and ATIshikawa_CG10300 and ATIshikawa_CG11170 and ATIshikawa_CG11180 and ATIshikawa_CG11190 and ATIshikawa_1G15610 and ATIshikawa_1G42930 and ATIshikawa_1G60460 and ATIshikawa_1G71010 and ATIshikawa_2G14360 and ATIshikawa_2G29790 and ATIshikawa_3G30240 and ATIshikawa_3G46160 and ATIshikawa_4G14180 and AtCg00070 and AtCg00080 and AtCg00220 and AtCg00300 and AtCg00550 and AtCg00560 and AtCg00570 and AtCg00690 and AtCg00700) or (ATIshikawa_CG10010 and ATIshikawa_CG10200 and ATIshikawa_CG10210 and ATIshikawa_CG11170 and ATIshikawa_CG11340 and ATIshikawa_CG11350 and ATIshikawa_1G15610 and ATIshikawa_1G42930 and ATIshikawa_1G60460 and ATIshikawa_1G71010 and ATIshikawa_2G14360 and ATIshikawa_2G29790 and ATIshikawa_3G30240 and ATIshikawa_3G46160 and ATIshikawa_4G14180 and AtCg00070 and AtCg00080 and AtCg00220 and AtCg00300 and AtCg00550 and AtCg00560 and AtCg00570 and AtCg00690 and AtCg00700) or (ATIshikawa_CG10010 and ATIshikawa_CG10200 and ATIshikawa_CG10510 and ATIshikawa_CG11170 and ATIshikawa_CG11180 and ATIshikawa_CG11190 and ATIshikawa_1G15610 and ATIshikawa_1G42930 and ATIshikawa_1G60460 and ATIshikawa_1G71010 and ATIshikawa_2G14360 and ATIshikawa_2G29790 and ATIshikawa_3G30240 and ATIshikawa_3G46160 and ATIshikawa_4G14180 and AtCg00070 and AtCg00080 and AtCg00220 and AtCg00300 and AtCg00550 and AtCg00560 and AtCg00570 and AtCg00690 and AtCg00700) or (ATIshikawa_CG10140 and ATIshikawa_CG10200 and ATIshikawa_CG10210 and ATIshikawa_CG11170 and ATIshikawa_CG11190 and ATIshikawa_CG11340 and ATIshikawa_1G15610 and ATIshikawa_1G42930 and ATIshikawa_1G60460 and ATIshikawa_1G71010 and ATIshikawa_2G14360 and ATIshikawa_2G29790 and ATIshikawa_3G30240 and ATIshikawa_3G46160 and ATIshikawa_4G14180 and AtCg00070 and AtCg00080 and AtCg00220 and AtCg00300 and AtCg00550 and AtCg00560 and AtCg00570 and AtCg00690 and AtCg00700) or (ATIshikawa_CG10140 and ATIshikawa_CG10200 and ATIshikawa_CG10210 and ATIshikawa_CG11170 and ATIshikawa_CG11180 and ATIshikawa_CG11350 and ATIshikawa_1G15610 and ATIshikawa_1G42930 and ATIshikawa_1G60460 and ATIshikawa_1G71010 and ATIshikawa_2G14360 and ATIshikawa_2G29790 and ATIshikawa_3G30240 and ATIshikawa_3G46160 and ATIshikawa_4G14180
(continued) and AtCg00070 and AtCg00080 and AtCg00220 and AtCg00300 and AtCg00550 and AtCg00560 and AtCg00570 and AtCg00690 and AtCg00700) or (ATIshikawa_CG10010 and ATIshikawa_CG10200 and ATIshikawa_CG10210 and ATIshikawa_CG11170 and ATIshikawa_CG11190 and ATIshikawa_CG11460 and ATIshikawa_1G15610 and ATIshikawa_1G42930 and ATIshikawa_1G60460 and ATIshikawa_1G71010 and ATIshikawa_2G14360 and ATIshikawa_2G29790 and ATIshikawa_3G30240 and ATIshikawa_3G46160 and ATIshikawa_4G14180 and AtCg00070 and AtCg00080 and AtCg00220 and AtCg00300 and AtCg00550 and AtCg00560 and AtCg00570 and AtCg00690 and AtCg00700) or (ATIshikawa_CG10010 and ATIshikawa_CG10200 and ATIshikawa_CG10210 and ATIshikawa_CG11170 and ATIshikawa_CG11180 and ATIshikawa_CG11470 and ATIshikawa_1G15610 and ATIshikawa_1G42930 and ATIshikawa_1G60460 and ATIshikawa_1G71010 and ATIshikawa_2G14360 and ATIshikawa_2G29790 and ATIshikawa_3G30240 and ATIshikawa_3G46160 and ATIshikawa_4G14180 and AtCg00070 and AtCg00080 and AtCg00220 and AtCg00300 and AtCg00550 and AtCg00560 and AtCg00570 and AtCg00690 and AtCg00700) or (ATIshikawa_CG10010 and ATIshikawa_CG10200 and ATIshikawa_CG10300 and ATIshikawa_CG11170 and ATIshikawa_CG11190 and ATIshikawa_CG11340 and ATIshikawa_1G15610 and ATIshikawa_1G42930 and ATIshikawa_1G60460 and ATIshikawa_1G71010 and ATIshikawa_2G14360 and ATIshikawa_2G29790 and ATIshikawa_3G30240 and ATIshikawa_3G46160 and ATIshikawa_4G14180 and AtCg00070 and AtCg00080 and AtCg00220 and AtCg00300 and AtCg00550 and AtCg00560 and AtCg00570 and AtCg00690 and AtCg00700) or (ATIshikawa_CG10010 and ATIshikawa_CG10200 and ATIshikawa_CG10300 and ATIshikawa_CG11170 and ATIshikawa_CG11180 and ATIshikawa_CG11350 and ATIshikawa_1G15610 and ATIshikawa_1G42930 and ATIshikawa_1G60460 and ATIshikawa_1G71010 and ATIshikawa_2G14360 and ATIshikawa_2G29790 and ATIshikawa_3G30240 and ATIshikawa_3G46160 and ATIshikawa_4G14180 and AtCg00070 and AtCg00080 and AtCg00220 and AtCg00300 and AtCg00550 and AtCg00560 and AtCg00570 and AtCg00690 and AtCg00700) or (ATIshikawa_CG10200 and ATIshikawa_CG10210 and ATIshikawa_CG10250 and ATIshikawa_CG11170 and ATIshikawa_CG11180 and ATIshikawa_CG11190 and ATIshikawa_1G15610 and ATIshikawa_1G42930 and ATIshikawa_1G60460 and ATIshikawa_1G71010 and ATIshikawa_2G14360 and ATIshikawa_2G29790 and ATIshikawa_3G30240 and ATIshikawa_3G46160 and ATIshikawa_4G14180 and AtCg00070 and AtCg00080 and AtCg00220 and AtCg00300 and AtCg00550 and AtCg00560 and AtCg00570 and AtCg00690 and AtCg00700) or (ATIshikawa_CG10010 and ATIshikawa_CG10200 and ATIshikawa_CG10440 and ATIshikawa_CG11170 and ATIshikawa_CG11180 and ATIshikawa_CG11190 and ATIshikawa_1G15610 and ATIshikawa_1G42930 and ATIshikawa_1G60460 and ATIshikawa_1G71010 and ATIshikawa_2G14360 and ATIshikawa_2G29790 and ATIshikawa_3G30240 and ATIshikawa_3G46160 and ATIshikawa_4G14180 and AtCg00070 and AtCg00080 and AtCg00220 and AtCg00300 and AtCg00550 and AtCg00560 and AtCg00570 and AtCg00690 and AtCg00700) or (ATIshikawa_CG10140 and ATIshikawa_CG10200 and ATIshikawa_CG10300 and ATIshikawa_CG11170 and ATIshikawa_CG11180 and ATIshikawa_CG11190 and ATIshikawa_1G15610 and ATIshikawa_1G42930 and ATIshikawa_1G60460 and ATIshikawa_1G71010 and ATIshikawa_2G14360 and ATIshikawa_2G29790 and ATIshikawa_3G30240 and ATIshikawa_3G46160 and ATIshikawa_4G14180 and AtCg00070 and AtCg00080 and AtCg00220 and AtCg00300 and AtCg00550 and AtCg00560 and AtCg00570 and AtCg00690 and AtCg00700) or (ATIshikawa_CG10010 and ATIshikawa_CG10200 and ATIshikawa_CG10210 and ATIshikawa_CG11170 and ATIshikawa_CG11190 and ATIshikawa_CG11340 and ATIshikawa_1G15610 and ATIshikawa_1G42930 and ATIshikawa_1G60460 and ATIshikawa_1G71010 and ATIshikawa_2G14360 and ATIshikawa_2G29790 and ATIshikawa_3G30240 and ATIshikawa_3G46160 and ATIshikawa_4G14180 and AtCg00070 and AtCg00080 and AtCg00220 and AtCg00300 and AtCg00550 and AtCg00560 and AtCg00570 and AtCg00690 and AtCg00700) or (ATIshikawa_CG10010 and ATIshikawa_CG10200 and ATIshikawa_CG10210 and ATIshikawa_CG11170 and ATIshikawa_CG11180 and ATIshikawa_CG11350 and ATIshikawa_1G15610 and ATIshikawa_1G42930 and ATIshikawa_1G60460 and ATIshikawa_1G71010 and ATIshikawa_2G14360 and ATIshikawa_2G29790 and ATIshikawa_3G30240 and ATIshikawa_3G46160 and ATIshikawa_4G14180 and AtCg00070 and AtCg00080 and AtCg00220 and AtCg00300 and AtCg00550 and AtCg00560 and AtCg00570 and AtCg00690 and AtCg00700) or (ATIshikawa_CG10140 and ATIshikawa_CG10200 and ATIshikawa_CG10210 and ATIshikawa_CG11170 and ATIshikawa_CG11180 and ATIshikawa_CG11190 and ATIshikawa_1G15610 and ATIshikawa_1G42930 and ATIshikawa_1G60460 and ATIshikawa_1G71010 and ATIshikawa_2G14360 and ATIshikawa_2G29790 and ATIshikawa_3G30240 and ATIshikawa_3G46160 and ATIshikawa_4G14180 and AtCg00070 and AtCg00080 and AtCg00220 and AtCg00300 and AtCg00550 and AtCg00560 and AtCg00570 and AtCg00690 and AtCg00700) or (ATIshikawa_CG10010 and ATIshikawa_CG10200 and ATIshikawa_CG10300 and ATIshikawa_CG11170 and ATIshikawa_CG11180 and ATIshikawa_CG11190 and ATIshikawa_1G15610 and ATIshikawa_1G42930 and ATIshikawa_1G60460 and ATIshikawa_1G71010 and ATIshikawa_2G14360 and ATIshikawa_2G29790 and ATIshikawa_3G30240 and ATIshikawa_3G46160 and ATIshikawa_4G14180 and AtCg00070 and AtCg00080 and AtCg00220 and AtCg00300 and AtCg00550 and AtCg00560 and AtCg00570 and AtCg00690 and AtCg00700) or (ATIshikawa_CG10010 and ATIshikawa_CG10200 and ATIshikawa_CG10210 and ATIshikawa_CG11170 and ATIshikawa_CG11180 and ATIshikawa_CG11190 and ATIshikawa_1G15610 and ATIshikawa_1G42930 and ATIshikawa_1G60460 and ATIshikawa_1G71010 and ATIshikawa_2G14360 and ATIshikawa_2G29790 and ATIshikawa_3G30240 and ATIshikawa_3G46160 and ATIshikawa_4G14180 and AtCg00070 and AtCg00080 and AtCg00220 and AtCg00300 and AtCg00550 and AtCg00560 and AtCg00570 and AtCg00690 and AtCg00700) or (ATIshikawa_CG10200 and ATIshikawa_CG10250 and ATIshikawa_CG10790 and ATIshikawa_CG11170 and ATIshikawa_CG11460 and ATIshikawa_CG11470 and ATIshikawa_1G15610 and ATIshikawa_1G42930 and ATIshikawa_1G60460 and ATIshikawa_1G71010 and ATIshikawa_2G14360 and ATIshikawa_2G29790 and ATIshikawa_3G30240 and ATIshikawa_4G28850 and ATIshikawa_5G64990 and AtCg00070 and AtCg00080 and AtCg00220 and AtCg00300 and AtCg00550 and AtCg00560 and AtCg00570 and AtCg00690 and AtCg00700). KEGG R09503; MetaNetX MNXR112923.
- 2 H+, proton + 2 Superoxide ⇌ O2, oxygen + Hydrogen peroxide in the chloroplast. superoxide:superoxide oxidoreductase (EC 1.15.1.1), encoded by ATIshikawa_2G27570. Rhea 20696, 20697; KEGG R00275; MetaNetX MNXR191196.